# Cardiolipin Biosynthesis CL(i-13:0/14:0/14:0/20:0) (PW233014)

Organism: Homo sapiens
Category: Metabolic

## Description
Cardiolipin (CL) is an important component of the inner mitochondrial membrane where it constitutes about 20% of the total lipid composition. It is essential for the optimal function of numerous enzymes that are involved in mitochondrial energy metabolism (Wikipedia). Cardiolipin biosynthesis occurs mainly in the mitochondria, but there also exists an alternative synthesis route for CDP-diacylglycerol that takes place in the endoplasmic reticulum. This second route may supplement this pathway. All membrane-localized enzymes are coloured dark green in the image. First, dihydroxyacetone phosphate (or glycerone phosphate) from glycolysis is used by the cytosolic enzyme glycerol-3-phosphate dehydrogenase [NAD(+)] to synthesize sn-glycerol 3-phosphate. Second, the mitochondrial outer membrane enzyme glycerol-3-phosphate acyltransferase esterifies an acyl-group to the sn-1 position of sn-glycerol 3-phosphate to form 1-acyl-sn-glycerol 3-phosphate (lysophosphatidic acid or LPA). Third, the enzyme 1-acyl-sn-glycerol-3-phosphate acyltransferase converts LPA into phosphatidic acid (PA or 1,2-diacyl-sn-glycerol 3-phosphate) by esterifying an acyl-group to the sn-2 position of the glycerol backbone. PA is then transferred to the inner mitochondrial membrane to continue cardiolipin synthesis. Fourth, magnesium-dependent phosphatidate cytidylyltransferase catalyzes the conversion of PA into CDP-diacylglycerol. Fifth, CDP-diacylglycerol--glycerol-3-phosphate 3-phosphatidyltransferase synthesizes phosphatidylglycerophosphate (PGP). Sixth, phosphatidylglycerophosphatase and protein-tyrosine phosphatase dephosphorylates PGP to form phosphatidylglycerol (PG). Last, cardiolipin synthase catalyzes the synthesis of cardiolipin by transferring a phosphatidyl group from a second CDP-diacylglycerol to PG. It requires a divalent metal cation cofactor.

## Proteins
Glycerol-3-phosphate dehydrogenase [NAD(+)], cytoplasmic (GPD1, P21695); 1-Acyl-sn-glycerol-3-phosphate acyltransferase epsilon (AGPAT5, Q9NUQ2); Phosphatidate cytidylyltransferase 2 (CDS2, O95674); CDP-diacylglycerol--glycerol-3-phosphate 3-phosphatidyltransferase, mitochondrial (PGS1, Q32NB8); Phosphatidylglycerophosphatase and protein-tyrosine phosphatase 1 (PTPMT1, Q8WUK0); Cardiolipin synthase (CRLS1, Q9UJA2); Glycerol-3-phosphate acyltransferase

## Genes in the diagram
GPAM

## Metabolites
CDP-DG(14:0/20:0); Coenzyme A; Cytidine monophosphate; Cytidine triphosphate; Dihydroxyacetone phosphate; Glycerol 3-phosphate; Hydrogen Ion; Isotridecanoyl-CoA; LysoPA(i-13:0/0:0); NAD; NADH; PG(16:0/16:0); Phosphate; Pyrophosphate; Tetradecanoyl-CoA ; Water

## Reactions among these elements
1. Dihydroxyacetone phosphate + NADH => Glycerol 3-phosphate + NAD; catalyst: Glycerol-3-phosphate dehydrogenase [NAD(+)], cytoplasmic (GPD1)
2. Isotridecanoyl-CoA + Glycerol 3-phosphate => Coenzyme A + LysoPA(i-13:0/0:0); catalyst: Glycerol-3-phosphate acyltransferase (GPAM)

## References
PMID 16678169, PMID 21173190, PMID 22409430, PMID 18238778